Aliivibrio_sp_A31_bc75_testmultiplegenomes (TheMEMOLab/SalmonMicrobialGenomeAtlas_SMGA): Alanine, aspartate and glutamate metabolism
Organism: an organism or community that the file does not name
20 reactions and 28 genes.
The model file names no subsystems; reactions are grouped by the subsystem or pathway that their identifiers have in BiGG, VMH, KEGG or MetaCyc, so a group may be only a fragment of its pathway.

reaction | equation | compartment | EC | gene rule | PMID
R_rxn00113: Carbon dioxide ammonia ligase ADP forming carbamate phosphorylating | 2 ATP + H2O + CO2 + Ammonium → 3 H+ + 2 ADP + Phosphate + Carbamoyl phosphate | cytosol | 6.3.4.16, 6.3.4.16- | Aliivibrio_sp._A31_bc75__testmultiplegenomes.RAST.CDS.2404 | -
R_rxn00272: L Alanine glyoxylate aminotransferase | L-Alanine + Glyoxylate ⇌ Pyruvate + Glycine | cytosol | 2.6.1.44 | Aliivibrio_sp._A31_bc75__testmultiplegenomes.RAST.CDS.2232 | -
R_rxn00191: L Alanine 2 oxoglutarate aminotransferase | 2-Oxoglutarate + L-Alanine ⇌ Pyruvate + L-Glutamate | cytosol | 2.6.1.2 | Aliivibrio_sp._A31_bc75__testmultiplegenomes.RAST.CDS.27 | -
R_rxn00085: L Glutamate NADP plus oxidoreductase transaminating | Nicotinamide adenine dinucleotide phosphate + 2 L-Glutamate ⇌ H+ + Nicotinamide adenine dinucleotide phosphate - reduced + 2-Oxoglutarate + L-Glutamine | cytosol | 1.4.1.13 | (Aliivibrio_sp._A31_bc75__testmultiplegenomes.RAST.CDS.2357 or Aliivibrio_sp._A31_bc75__testmultiplegenomes.RAST.CDS.698 or Aliivibrio_sp._A31_bc75__testmultiplegenomes.RAST.CDS.220) and Aliivibrio_sp._A31_bc75__testmultiplegenomes.RAST.CDS.2356 | -
R_rxn00182: L glutamate NAD plus oxidoreductase deaminating | H2O + Nicotinamide adenine dinucleotide + L-Glutamate ⇌ H+ + Ammonium + Nicotinamide adenine dinucleotide - reduced + 2-Oxoglutarate | cytosol | 1.4.1.2, 1.4.1.3, 1.4.1.4 | Aliivibrio_sp._A31_bc75__testmultiplegenomes.RAST.CDS.526 | -
R_rxn00184: L Glutamate NADP plus oxidoreductase deaminating | H2O + Nicotinamide adenine dinucleotide phosphate + L-Glutamate ⇌ H+ + Ammonium + Nicotinamide adenine dinucleotide phosphate - reduced + 2-Oxoglutarate | cytosol | 1.4.1.3, 1.4.1.4 | (Aliivibrio_sp._A31_bc75__testmultiplegenomes.RAST.CDS.698 or Aliivibrio_sp._A31_bc75__testmultiplegenomes.RAST.CDS.220 or Aliivibrio_sp._A31_bc75__testmultiplegenomes.RAST.CDS.2357) or Aliivibrio_sp._A31_bc75__testmultiplegenomes.RAST.CDS.2356 | -
R_rxn00260: L Aspartate 2 oxoglutarate aminotransferase | 2-Oxoglutarate + L-Aspartate ⇌ L-Glutamate + Oxaloacetate | cytosol | 2.6.1.1 | Aliivibrio_sp._A31_bc75__testmultiplegenomes.RAST.CDS.3903 or (Aliivibrio_sp._A31_bc75__testmultiplegenomes.RAST.CDS.3063 or Aliivibrio_sp._A31_bc75__testmultiplegenomes.RAST.CDS.296) | -
R_rxn00187: L Glutamate ammonia ligase ADP forming | ATP + Ammonium + L-Glutamate → H+ + ADP + Phosphate + L-Glutamine | cytosol | 6.3.1.2 | Aliivibrio_sp._A31_bc75__testmultiplegenomes.RAST.CDS.1790 | -
R_rxn00189: L Glutamine amidohydrolase | H2O + L-Glutamine → Ammonium + L-Glutamate | cytosol | 3.5.1.2, 3.5.1.38, 6.3.5.4 | Aliivibrio_sp._A31_bc75__testmultiplegenomes.RAST.CDS.2318 or Aliivibrio_sp._A31_bc75__testmultiplegenomes.RAST.CDS.1415 or Aliivibrio_sp._A31_bc75__testmultiplegenomes.RAST.CDS.1416 | -
R_rxn00194: L glutamate 1 carboxy lyase 4 aminobutanoate forming | H+ + L-Glutamate → CO2 + 4-Aminobutanoate | cytosol | 4.1.1.15 | Aliivibrio_sp._A31_bc75__testmultiplegenomes.RAST.CDS.792 or Aliivibrio_sp._A31_bc75__testmultiplegenomes.RAST.CDS.972 | -
R_rxn00504: S 1 pyrroline 5 carboxylate NADP plus oxidoreductase | 2 H2O + Nicotinamide adenine dinucleotide phosphate + 1-Pyrroline-5-carboxylate ⇌ H+ + Nicotinamide adenine dinucleotide phosphate - reduced + L-Glutamate | cytosol | 1.5.1.12 | Aliivibrio_sp._A31_bc75__testmultiplegenomes.RAST.CDS.3851 | -
R_rxn00555: L glutamine D fructose 6 phosphate isomerase deaminating | L-Glutamine + D-Fructose 6-phosphate ⇌ L-Glutamate + D-Glucosamine 6-phosphate | cytosol | 2.6.1.16 | Aliivibrio_sp._A31_bc75__testmultiplegenomes.RAST.CDS.2088 | -
R_rxn00416: L aspartate L glutamine amido ligase AMP forming | ATP + H2O + L-Glutamine + L-Aspartate → 2 H+ + Diphosphate + AMP + L-Glutamate + L-Asparagine | cytosol | 6.3.5.4 | Aliivibrio_sp._A31_bc75__testmultiplegenomes.RAST.CDS.1069 | -
R_rxn00342: L Asparagine amidohydrolase | H2O + L-Asparagine → Ammonium + L-Aspartate | cytosol | 3.5.1.1, 3.5.1.38 | Aliivibrio_sp._A31_bc75__testmultiplegenomes.RAST.CDS.60 | -
R_rxn00262: L Aspartic acid oxygen oxidoreductase deaminating | H2O + O2 + L-Aspartate → Hydrogen peroxide + Ammonium + Oxaloacetate | cytosol | 1.4.3.16, 1.4.3.2 | Aliivibrio_sp._A31_bc75__testmultiplegenomes.RAST.CDS.2386 | -
R_rxn00347: L Aspartate ammonia lyase | L-Aspartate ⇌ Ammonium + Fumarate | cytosol | 3.5.1.38, 4.3.1.1 | Aliivibrio_sp._A31_bc75__testmultiplegenomes.RAST.CDS.2103 | -
R_rxn00802: 2 Nomega L argininosuccinate arginine lyase fumarate forming | N(omega)-(L-Arginino)succinate ⇌ Fumarate + L-Arginine | cytosol | 4.3.2.1 | Aliivibrio_sp._A31_bc75__testmultiplegenomes.RAST.CDS.2155 or Aliivibrio_sp._A31_bc75__testmultiplegenomes.RAST.CDS.1299 | -
R_rxn00348: aspartate racemase | L-Aspartate ⇌ D-Aspartate | cytosol | 5.1.1.13 | Aliivibrio_sp._A31_bc75__testmultiplegenomes.RAST.CDS.214 | -
R_rxn01434: L Citrulline L aspartate ligase AMP forming | ATP + L-Aspartate + L-Citrulline → 2 H+ + Diphosphate + AMP + N(omega)-(L-Arginino)succinate | cytosol | 6.3.4.5 | Aliivibrio_sp._A31_bc75__testmultiplegenomes.RAST.CDS.2154 | -
R_rxn00278: L Alanine NAD plus oxidoreductase deaminating | H2O + Nicotinamide adenine dinucleotide + L-Alanine ⇌ H+ + Pyruvate + Ammonium + Nicotinamide adenine dinucleotide - reduced | cytosol | 1.4.1.1 | Aliivibrio_sp._A31_bc75__testmultiplegenomes.RAST.CDS.961 | -